Pathway: Terpenoid backbone biosynthesis - Yersinia pseudotuberculosis MD67
KEGG pathway ypu00900
Organism: Yersinia pseudotuberculosis MD67 (Prokaryotes > Bacteria > Enterobacteria > Yersinia)
The steps and any description are KEGG's general ones. This genome's genes are matched to them by orthology.
Class: Metabolism > Metabolism of terpenoids and polyketides

Terpenoids, also known as isoprenoids, are a large class of natural products consisting of isoprene (C5) units. There are two biosynthetic pathways, the mevalonate pathway and the non-mevalonate pathway or the MEP/DOXP pathway, for the terpenoid building blocks: isopentenyl diphosphate (IPP) and dimethylallyl diphosphate (DMAPP). The action of prenyltransferases then generates higher-order building blocks: geranyl diphosphate (GPP), farsenyl diphosphate (FPP), and geranylgeranyl diphosphate (GGPP), which are the precursors of monoterpenoids (C10), sesquiterpenoids (C15), and diterpenoids (C20), respectively. Condensation of these building blocks gives rise to the precursors of sterols (C30) and carotenoids (C40). The MEP/DOXP pathway is absent in higher animals and fungi, but in green plants the MEP/DOXP and mevalonate pathways co-exist in separate cellular compartments. The MEP/DOXP pathway, operating in the plastids, is responsible for the formation of essential oil monoterpenes and linalyl acetate, some sesquiterpenes, diterpenes, and carotenoids and phytol. The mevalonate pathway, operating in the cytosol, gives rise to triterpenes, sterols, and most sesquiterpenes.

## C5 isoprenoid biosynthesis, non-mevalonate pathway (module M00096, partly present)
Step 1: D-Glyceraldehyde 3-phosphate + Pyruvate <=> 1-Deoxy-D-xylulose 5-phosphate. Pyruvate + D-Glyceraldehyde 3-phosphate <=> 1-Deoxy-D-xylulose 5-phosphate + CO2 (R05636, EC 2.2.1.7). Catalysed by 1-deoxy-D-xylulose-5-phosphate synthase: dxs (BZ21_184).
Step 2: 1-Deoxy-D-xylulose 5-phosphate => 2-C-Methyl-D-erythritol 4-phosphate. 2-C-Methyl-D-erythritol 4-phosphate + NADP+ <=> 1-Deoxy-D-xylulose 5-phosphate + NADPH + H+ (R05688, EC 1.1.1.267). Catalysed by 1-deoxy-D-xylulose-5-phosphate reductoisomerase: dxr (BZ21_2312).
Step 3: 2-C-Methyl-D-erythritol 4-phosphate => 4-(Cytidine 5'-diphospho)-2-C-methyl-D-erythritol. 2-C-Methyl-D-erythritol 4-phosphate + CTP <=> 4-(Cytidine 5'-diphospho)-2-C-methyl-D-erythritol + Diphosphate (R05633, EC 2.7.7.60). Catalysed by 2-C-methyl-D-erythritol 4-phosphate cytidylyltransferase: ispD (BZ21_4153).
Step 4: 4-(Cytidine 5'-diphospho)-2-C-methyl-D-erythritol => 2-Phospho-4-(cytidine 5'-diphospho)-2-C-methyl-D-erythritol. 4-(Cytidine 5'-diphospho)-2-C-methyl-D-erythritol + ATP <=> 2-Phospho-4-(cytidine 5'-diphospho)-2-C-methyl-D-erythritol + ADP (R05634, EC 2.7.1.148). Catalysed by 4-diphosphocytidyl-2-C-methyl-D-erythritol kinase: ispE (BZ21_1280).
Step 5: 2-Phospho-4-(cytidine 5'-diphospho)-2-C-methyl-D-erythritol => 2-C-Methyl-D-erythritol 2,4-cyclodiphosphate. 2-Phospho-4-(cytidine 5'-diphospho)-2-C-methyl-D-erythritol <=> 2-C-Methyl-D-erythritol 2,4-cyclodiphosphate + CMP (R05637, EC 4.6.1.12). Catalysed by 2-C-methyl-D-erythritol 2,4-cyclodiphosphate synthase: ispF (BZ21_4154).
Step 6: 2-C-Methyl-D-erythritol 2,4-cyclodiphosphate => 1-Hydroxy-2-methyl-2-butenyl 4-diphosphate. 2-C-Methyl-D-erythritol 2,4-cyclodiphosphate + 2 Reduced ferredoxin <=> 1-Hydroxy-2-methyl-2-butenyl 4-diphosphate + H2O + 2 Oxidized ferredoxin (R08689, EC 1.17.7.1). Catalysed by (E)-4-hydroxy-3-methylbut-2-enyl-diphosphate synthase: ispG (BZ21_2145). Alternatively: 1-Hydroxy-2-methyl-2-butenyl 4-diphosphate + H2O + Oxidized flavodoxin <=> 2-C-Methyl-D-erythritol 2,4-cyclodiphosphate + Reduced flavodoxin (R10859, EC 1.17.7.3). Catalysed by (E)-4-hydroxy-3-methylbut-2-enyl-diphosphate synthase: ispG.
Step 7: 1-Hydroxy-2-methyl-2-butenyl 4-diphosphate => Isopentenyl diphosphate. 1-Hydroxy-2-methyl-2-butenyl 4-diphosphate + 2 Reduced ferredoxin + 2 H+ <=> Isopentenyl diphosphate + 2 Oxidized ferredoxin + H2O (R05884, EC 1.17.7.4). Catalysed by 4-hydroxy-3-methylbut-2-en-1-yl diphosphate reductase: ispH (BZ21_4003).
Step 8: Isopentenyl diphosphate <=> Dimethylallyl diphosphate. Reaction R01123. No gene is listed for this step.

## C10-C20 isoprenoid biosynthesis, bacteria (module M00364, partly present)
Step 1: Dimethylallyl diphosphate + Isopentenyl diphosphate => Geranyl diphosphate. Dimethylallyl diphosphate + Isopentenyl diphosphate <=> Diphosphate + Geranyl diphosphate (R01658, EC 2.5.1.1). Catalysed by farnesyl diphosphate synthase: ispA (BZ21_185).
Step 2: Geranyl diphosphate + Isopentenyl diphosphate => trans,trans-Farnesyl diphosphate. Geranyl diphosphate + Isopentenyl diphosphate <=> Diphosphate + trans,trans-Farnesyl diphosphate (R02003, EC 2.5.1.10). Catalysed by farnesyl diphosphate synthase: ispA.
Step 3: trans,trans-Farnesyl diphosphate + Isopentenyl diphosphate => Geranylgeranyl diphosphate. Reaction R02061. No gene is listed for this step.

## Further reactions
* Acetoacetyl-CoA + Acetyl-CoA => (S)-3-Hydroxy-3-methylglutaryl-CoA. (S)-3-Hydroxy-3-methylglutaryl-CoA + CoA <=> Acetyl-CoA + H2O + Acetoacetyl-CoA (R01978, EC 2.3.3.10). Catalysed by hydroxymethylglutaryl-CoA synthase: BZ21_811.
* trans-Anhydromevalonate 5-phosphate => Isopentenyl phosphate. trans-Anhydromevalonate 5-phosphate <=> Isopentenyl phosphate + CO2 (R12895, EC 4.1.1.126). Catalysed by flavin prenyltransferase: BZ21_1907.
* 1-Hydroxy-2-methyl-2-butenyl 4-diphosphate => Dimethylallyl diphosphate. Dimethylallyl diphosphate + 2 Oxidized ferredoxin + H2O <=> 1-Hydroxy-2-methyl-2-butenyl 4-diphosphate + 2 Reduced ferredoxin + 2 H+ (R08210, EC 1.17.7.4). Catalysed by 4-hydroxy-3-methylbut-2-en-1-yl diphosphate reductase: ispH.
* trans,trans-Farnesyl diphosphate => di-trans,poly-cis-Undecaprenyl diphosphate. trans,trans-Farnesyl diphosphate + 8 Isopentenyl diphosphate <=> di-trans,poly-cis-Undecaprenyl diphosphate + 8 Diphosphate (R06447, EC 2.5.1.31). Catalysed by undecaprenyl diphosphate synthase: uppS (BZ21_2311).
* trans,trans-Farnesyl diphosphate => all-trans-Octaprenyl diphosphate. trans,trans-Farnesyl diphosphate + 5 Isopentenyl diphosphate <=> all-trans-Octaprenyl diphosphate + 5 Diphosphate (R09248, EC 2.5.1.90). Catalysed by octaprenyl-diphosphate synthase: BZ21_3837.

## Compounds on the reference map, across all species
Pyruvate; Acetyl-CoA; D-Glyceraldehyde 3-phosphate; Isopentenyl diphosphate; Dimethylallyl diphosphate; Acetoacetyl-CoA; Geranyl diphosphate; Geranylgeranyl diphosphate; (S)-3-Hydroxy-3-methylglutaryl-CoA; (R)-Mevalonate; trans,trans-Farnesyl diphosphate; (R)-5-Phosphomevalonate; (2E,6E)-Farnesol; (R)-5-Diphosphomevalonate; all-trans-Hexaprenyl diphosphate; cis-1,4-Polyisoprene; 2-trans,6-trans-Farnesal; all-trans-Nonaprenyl diphosphate; all-trans-Octaprenyl diphosphate; all-trans-Heptaprenyl diphosphate; Protein C-terminal S-farnesyl-L-cysteine; di-trans,poly-cis-Undecaprenyl diphosphate; Protein C-terminal S-farnesyl-L-cysteine methyl ester; Phytyl diphosphate; ditrans,polycis-Polyprenyl diphosphate; Polyprenol; 2-C-Methyl-D-erythritol 4-phosphate; 4-(Cytidine 5'-diphospho)-2-C-methyl-D-erythritol; 2-Phospho-4-(cytidine 5'-diphospho)-2-C-methyl-D-erythritol; 1-Deoxy-D-xylulose 5-phosphate; 2-C-Methyl-D-erythritol 2,4-cyclodiphosphate; 1-Hydroxy-2-methyl-2-butenyl 4-diphosphate; Isoprene; 2-cis,6-trans-Farnesyl diphosphate; all-trans-Decaprenyl diphosphate; trans,octacis-Decaprenyl diphosphate; Farnesylcysteine; 2-cis,6-cis-Farnesyl diphosphate; tritrans,heptacis-Undecaprenyl diphosphate; trans,polycis-Polyprenyl diphosphate; S-Farnesyl protein; trans,trans-Farnesyl phosphate; Isopentenyl phosphate; (R)-Mevalonate 3-phosphate; (R)-Mevalonate 3,5-bisphosphate; trans-Anhydromevalonate 5-phosphate

## Related pathways
* Glycolysis / Gluconeogenesis; Ubiquinone and other terpenoid-quinone biosynthesis; Cysteine and methionine metabolism
